Microcystis_aeruginosa_PCC_9807_net_KBase_model (jackmeersman/ComputationalBiologyResearch): Glycerophospholipid metabolism
Organism: Microcystis aeruginosa PCC 9807
5 reactions and 6 genes.
The model file names no subsystems; reactions are grouped by the subsystem or pathway that their identifiers have in BiGG, VMH, KEGG or MetaCyc, so a group may be only a fragment of its pathway.

reaction | equation | compartment | EC | gene rule | PMID
rxn00539_c0: ethanolamine ammonia lyase acetaldehyde forming | Aminoethanol -> NH3 + Acetaldehyde | cytosol_0 | 4.3.1.7 | kb|g.24954.CDS.400 or kb|g.24954.CDS.5172 | -
rxn00612_c0: sn-Glycerol-3-phosphate:NADP+ 2-oxidoreductase | NADP + Glycerol-3-phosphate <-> NADPH + H+ + Glycerone-phosphate | cytosol_0 | 1.1.1.94 | ((kb|g.24954.CDS.3065)) or ((kb|g.24954.CDS.3065)) | -
rxn00611_c0: sn-Glycerol-3-phosphate:NAD+ 2-oxidoreductase | NAD + Glycerol-3-phosphate <-> NADH + H+ + Glycerone-phosphate | cytosol_0 | 1.1.1.8, 1.1.1.94 | ((kb|g.24954.CDS.3065)) or ((kb|g.24954.CDS.3065)) | -
rxn06098_c0: Phosphatidylcholine:sterol O-acyltransferase | Sterol + Lecithin <-> 2-Lysolecithin + Steryl ester | cytosol_0 | 2.3.1.43 | kb|g.24954.CDS.4979 or kb|g.24954.CDS.2175 | -
rxn01479_c0: CTP:ethanolamine-phosphate cytidylyltransferase | CTP + Phosphoethanolamine <-> PPi + CDPethanolamine | cytosol_0 | 2.7.7.14 | kb|g.24954.CDS.1520 | -

Genes: kb|g.24954.CDS.400, kb|g.24954.CDS.5172, kb|g.24954.CDS.3065, kb|g.24954.CDS.4979, kb|g.24954.CDS.2175, kb|g.24954.CDS.1520